KBase model GCF_000993785.2: Peptidoglycan biosynthesis
Organism: Streptomyces xiamenensis
7 reactions and 4 genes.
The model file names no subsystems; reactions are grouped by the subsystem or pathway that their identifiers have in BiGG, VMH, KEGG or MetaCyc, so a group may be only a fragment of its pathway.

1. Undecaprenyl-diphosphate phosphohydrolase (rxn03901_c0), EC 3.6.1.27
   H2O + Bactoprenyl diphosphate -> Phosphate + 2 H+ + Undecaprenylphosphate  (cytosol)

2. UDPMurAc(oyl-L-Ala-D-gamma-Glu-L-Lys-D-Ala-D-Ala):undecaprenyl-phosphate phospho-N-acetylmuramoyl-pentapeptide-transferase (rxn03903_c0), EC 2.7.8.13
   Undecaprenylphosphate + UDPMurAc(oyl-L-Ala-D-gamma-Glu-L-Lys-D-Ala-D-Ala) <-> UMP + MurAc(oyl-L-Ala-D-gamma-Glu-L-Lys-D-Ala-D-Ala)-diphospho- undecaprenol  (cytosol)
   Genes: lspA

3. UDP-N-acetylmuramoyl-L-alanyl-gamma-D-glutamyl-meso-2,6-diaminopimeloyl-D-alanyl-D-alanine:undecaprenyl-phosphate phospho-N-acetylmuramoyl-pentapeptide-transferase (rxn03904_c0), EC 2.7.8.13
   Undecaprenylphosphate + UDP-N-acetylmuramoyl-L-alanyl-D-glutamyl-6-carboxy-L-lysyl-D-alanyl- D-alanine <-> UMP + Undecaprenyl-diphospho-N-acetylmuramoyl-L-alanyl-D-glutamyl-meso-2-6-diaminopimeloyl-D-alanyl-D-alanine  (cytosol)
   Genes: lspA

4. UDP-N-acetyl-D-glucosamine:undecaprenyl-diphospho-N-acetylmuramoyl-L-alanyl-gamma-D-glutamyl-meso-2,6-diaminopimeloyl-D-alanyl-D-alanine 4-beta-N-acetylglucosaminlytransferase (rxn03408_c0), EC 2.4.1.227
   UDP-N-acetylglucosamine + Undecaprenyl-diphospho-N-acetylmuramoyl-L-alanyl-D-glutamyl-meso-2-6-diaminopimeloyl-D-alanyl-D-alanine <-> UDP + Undecaprenyl-diphospho-N-acetylmuramoyl--N-acetylglucosamine-L-ala-D-glu-meso-2-6-diaminopimeloyl-D-ala-D-ala  (cytosol)
   Genes: SXIM_RS04960

5. Undecaprenyl-diphospho-N-acetylmuramoyl-(N-acetylglucosamine)- (rxn03409_c0), EC 6.3.1.2
   ATP + NH3 + Undecaprenyl-diphospho-N-acetylmuramoyl--N-acetylglucosamine-L-ala-D-glu-meso-2-6-diaminopimeloyl-D-ala-D-ala -> ADP + Phosphate + H+ + Undecaprenyl-diphospho-N-acetylmuramoyl-(N-acetylglucosamine)-L-alanyl-D-glutaminyl-meso-2,6-diaminopimeloyl-D-alanyl-D-alanine  (cytosol)
   Genes: SXIM_RS05565 and SXIM_RS05470

6. UDP-N-acetyl-D-glucosamine:N-acetyl-alpha-D-muramyl(oyl-L-Ala-gamma-D-Glu-L-Lys-D-Ala-D-Ala)-diphosphoundecaprenol 4-beta-N-acetylglucosaminlytransferase (rxn03933_c0), EC 2.4.1.227
   UDP-N-acetylglucosamine + MurAc(oyl-L-Ala-D-gamma-Glu-L-Lys-D-Ala-D-Ala)-diphospho- undecaprenol <-> UDP + Undecaprenyl-diphospho-N-acetylmuramoyl-(N-acetylglucosamine)-L-alanyl-gamma-D-glutamyl-L-lysyl-D-alanyl-D-alanine  (cytosol)
   Genes: SXIM_RS04960

7. Undecaprenyl-diphospho-N-acetylmuramoyl-(N-acetylglucosamine)-L-alanyl-gamma-D-glutamyl-L-lysyl-D-alanyl-D-alanine:ammonia ligase (ADP-forming) (rxn03407_c0), EC 6.3.5.-
   ATP + NH3 + Undecaprenyl-diphospho-N-acetylmuramoyl-(N-acetylglucosamine)-L-alanyl-gamma-D-glutamyl-L-lysyl-D-alanyl-D-alanine -> ADP + Phosphate + H+ + Undecaprenyl-diphospho-N-acetylmuramoyl-(N-acetylglucosamine)-L-alanyl-D-isoglutaminyl-L-lysyl-D-alanyl-D-alanine  (cytosol)
   Genes: SXIM_RS05565 and SXIM_RS05470

Genes: SXIM_RS04960, lspA, SXIM_RS05565, SXIM_RS05470